# Metabolic pathways - Lysobacter yananisis (part 1 of 8)
KEGG pathway lya01100
Organism: Lysobacter yananisis (Prokaryotes > Bacteria > other Gammaproteobacteria > Lysobacter)
The steps and any description are KEGG's general ones. This genome's genes are matched to them by orthology.
Class: Pathway map

## Fatty acid biosynthesis, elongation (module M00083, complete in this genome)
1. Acetyl-[acyl-carrier protein] + Malonyl-[acyl-carrier protein] <=> Acetoacetyl-[acp]. Acetyl-[acyl-carrier protein] + Malonyl-[acyl-carrier protein] <=> Acetoacetyl-[acp] + CO2 + Acyl-carrier protein (R04355, EC 2.3.1.179, 2.3.1.41). Catalysed by 3-oxoacyl-[acyl-carrier-protein] synthase I: RDV84_08560; 3-oxoacyl-[acyl-carrier-protein] synthase II: fabF (RDV84_23625).
2. Acetoacetyl-[acp] <=> (3R)-3-Hydroxybutanoyl-[acyl-carrier protein]. (3R)-3-Hydroxybutanoyl-[acyl-carrier protein] + NADP+ <=> Acetoacetyl-[acp] + NADPH + H+ (R04533, EC 1.1.1.100). Catalysed by 3-oxoacyl-[acyl-carrier protein] reductase: fabG (RDV84_08540), RDV84_10555, RDV84_19060, RDV84_21245, fabG (RDV84_23635).
3. (3R)-3-Hydroxybutanoyl-[acyl-carrier protein] <=> But-2-enoyl-[acyl-carrier protein]. (3R)-3-Hydroxybutanoyl-[acyl-carrier protein] <=> But-2-enoyl-[acyl-carrier protein] + H2O (R04428, EC 4.2.1.59). Catalysed by 3-hydroxyacyl-[acyl-carrier-protein] dehydratase: fabZ (RDV84_15820).
4. But-2-enoyl-[acyl-carrier protein] <=> Butyryl-[acp]. Butyryl-[acp] + NAD+ <=> But-2-enoyl-[acyl-carrier protein] + NADH + H+ (R04429, EC 1.3.1.9). Catalysed by enoyl-[acyl-carrier protein] reductase / trans-2-enoyl-CoA reductase (NAD+): RDV84_03760.
5. Butyryl-[acp] + Malonyl-[acyl-carrier protein] <=> 3-Oxohexanoyl-[acp]. Butyryl-[acp] + Malonyl-[acyl-carrier protein] <=> 3-Oxohexanoyl-[acp] + CO2 + Acyl-carrier protein (R04952, EC 2.3.1.179, 2.3.1.41). Catalysed by 3-oxoacyl-[acyl-carrier-protein] synthase I: RDV84_08560; 3-oxoacyl-[acyl-carrier-protein] synthase II: fabF.
6. 3-Oxohexanoyl-[acp] <=> (3R)-3-Hydroxyhexanoyl-[acyl-carrier protein]. (3R)-3-Hydroxyhexanoyl-[acyl-carrier protein] + NADP+ <=> 3-Oxohexanoyl-[acp] + NADPH + H+ (R04953, EC 1.1.1.100). Catalysed by 3-oxoacyl-[acyl-carrier protein] reductase: fabG, RDV84_10555, RDV84_19060, RDV84_21245.
7. (3R)-3-Hydroxyhexanoyl-[acyl-carrier protein] <=> trans-Hex-2-enoyl-[acp]. (3R)-3-Hydroxyhexanoyl-[acyl-carrier protein] <=> trans-Hex-2-enoyl-[acp] + H2O (R04954, EC 4.2.1.59). Catalysed by 3-hydroxyacyl-[acyl-carrier-protein] dehydratase: fabZ.
8. trans-Hex-2-enoyl-[acp] <=> Hexanoyl-[acp]. Hexanoyl-[acp] + NAD+ <=> trans-Hex-2-enoyl-[acp] + NADH + H+ (R04955, EC 1.3.1.9). Catalysed by enoyl-[acyl-carrier protein] reductase / trans-2-enoyl-CoA reductase (NAD+): RDV84_03760.
9. Hexanoyl-[acp] + Malonyl-[acyl-carrier protein] <=> 3-Oxooctanoyl-[acp]. Hexanoyl-[acp] + Malonyl-[acyl-carrier protein] <=> 3-Oxooctanoyl-[acp] + CO2 + Acyl-carrier protein (R04957, EC 2.3.1.179, 2.3.1.41). Catalysed by 3-oxoacyl-[acyl-carrier-protein] synthase I: RDV84_08560; 3-oxoacyl-[acyl-carrier-protein] synthase II: fabF.
10. 3-Oxooctanoyl-[acp] <=> (3R)-3-Hydroxyoctanoyl-[acyl-carrier protein]. (3R)-3-Hydroxyoctanoyl-[acyl-carrier protein] + NADP+ <=> 3-Oxooctanoyl-[acp] + NADPH + H+ (R04536, EC 1.1.1.100). Catalysed by 3-oxoacyl-[acyl-carrier protein] reductase: fabG, RDV84_10555, RDV84_19060, RDV84_21245.
11. (3R)-3-Hydroxyoctanoyl-[acyl-carrier protein] <=> trans-Oct-2-enoyl-[acp]. (3R)-3-Hydroxyoctanoyl-[acyl-carrier protein] <=> trans-Oct-2-enoyl-[acp] + H2O (R04537, EC 4.2.1.59). Catalysed by 3-hydroxyacyl-[acyl-carrier-protein] dehydratase: fabZ.
12. trans-Oct-2-enoyl-[acp] <=> Octanoyl-[acp]. Octanoyl-[acp] + NAD+ <=> trans-Oct-2-enoyl-[acp] + NADH + H+ (R04958, EC 1.3.1.9). Catalysed by enoyl-[acyl-carrier protein] reductase / trans-2-enoyl-CoA reductase (NAD+): RDV84_03760.
13. Octanoyl-[acp] + Malonyl-[acyl-carrier protein] <=> 3-Oxodecanoyl-[acp]. Octanoyl-[acp] + Malonyl-[acyl-carrier protein] <=> 3-Oxodecanoyl-[acp] + CO2 + Acyl-carrier protein (R04960, EC 2.3.1.179, 2.3.1.41). Catalysed by 3-oxoacyl-[acyl-carrier-protein] synthase I: RDV84_08560; 3-oxoacyl-[acyl-carrier-protein] synthase II: fabF.
14. 3-Oxodecanoyl-[acp] <=> (3R)-3-Hydroxydecanoyl-[acyl-carrier protein]. (3R)-3-Hydroxydecanoyl-[acyl-carrier protein] + NADP+ <=> 3-Oxodecanoyl-[acp] + NADPH (R04534, EC 1.1.1.100). Catalysed by 3-oxoacyl-[acyl-carrier protein] reductase: fabG, RDV84_10555, RDV84_19060, RDV84_21245.
15. (3R)-3-Hydroxydecanoyl-[acyl-carrier protein] <=> trans-Dec-2-enoyl-[acp]. (3R)-3-Hydroxydecanoyl-[acyl-carrier protein] <=> trans-Dec-2-enoyl-[acp] + H2O (R04535, EC 4.2.1.59). Catalysed by 3-hydroxyacyl-[acyl-carrier-protein] dehydratase: fabZ.
16. trans-Dec-2-enoyl-[acp] <=> Decanoyl-[acp]. Decanoyl-[acp] + NAD+ <=> trans-Dec-2-enoyl-[acp] + NADH + H+ (R04961, EC 1.3.1.9). Catalysed by enoyl-[acyl-carrier protein] reductase / trans-2-enoyl-CoA reductase (NAD+): RDV84_03760.
17. Decanoyl-[acp] + Malonyl-[acyl-carrier protein] <=> 3-Oxododecanoyl-[acp]. Decanoyl-[acp] + Malonyl-[acyl-carrier protein] <=> 3-Oxododecanoyl-[acp] + CO2 + Acyl-carrier protein (R04963, EC 2.3.1.179, 2.3.1.41). Catalysed by 3-oxoacyl-[acyl-carrier-protein] synthase I: RDV84_08560; 3-oxoacyl-[acyl-carrier-protein] synthase II: fabF.
18. 3-Oxododecanoyl-[acp] <=> (3R)-3-Hydroxydodecanoyl-[acyl-carrier protein]. (3R)-3-Hydroxydodecanoyl-[acyl-carrier protein] + NADP+ <=> 3-Oxododecanoyl-[acp] + NADPH + H+ (R04964, EC 1.1.1.100). Catalysed by 3-oxoacyl-[acyl-carrier protein] reductase: fabG, RDV84_10555, RDV84_19060, RDV84_21245.
19. (3R)-3-Hydroxydodecanoyl-[acyl-carrier protein] <=> trans-Dodec-2-enoyl-[acp]. (3R)-3-Hydroxydodecanoyl-[acyl-carrier protein] <=> trans-Dodec-2-enoyl-[acp] + H2O (R04965, EC 4.2.1.59). Catalysed by 3-hydroxyacyl-[acyl-carrier-protein] dehydratase: fabZ.
20. trans-Dodec-2-enoyl-[acp] <=> Dodecanoyl-[acyl-carrier protein]. Dodecanoyl-[acyl-carrier protein] + NAD+ <=> trans-Dodec-2-enoyl-[acp] + NADH + H+ (R04724, EC 1.3.1.9). Catalysed by enoyl-[acyl-carrier protein] reductase / trans-2-enoyl-CoA reductase (NAD+): RDV84_03760.
21. Dodecanoyl-[acyl-carrier protein] + Malonyl-[acyl-carrier protein] <=> 3-Oxotetradecanoyl-[acp]. Dodecanoyl-[acyl-carrier protein] + Malonyl-[acyl-carrier protein] <=> 3-Oxotetradecanoyl-[acp] + CO2 + Acyl-carrier protein (R04726, EC 2.3.1.179, 2.3.1.41). Catalysed by 3-oxoacyl-[acyl-carrier-protein] synthase I: RDV84_08560; 3-oxoacyl-[acyl-carrier-protein] synthase II: fabF.
22. 3-Oxotetradecanoyl-[acp] <=> (3R)-3-Hydroxytetradecanoyl-[acyl-carrier protein]. (3R)-3-Hydroxytetradecanoyl-[acyl-carrier protein] + NADP+ <=> 3-Oxotetradecanoyl-[acp] + NADPH + H+ (R04566, EC 1.1.1.100). Catalysed by 3-oxoacyl-[acyl-carrier protein] reductase: fabG, RDV84_10555, RDV84_19060, RDV84_21245.
23. (3R)-3-Hydroxytetradecanoyl-[acyl-carrier protein] <=> trans-Tetradec-2-enoyl-[acp]. (3R)-3-Hydroxytetradecanoyl-[acyl-carrier protein] <=> trans-Tetradec-2-enoyl-[acp] + H2O (R04568, EC 4.2.1.59). Catalysed by 3-hydroxyacyl-[acyl-carrier-protein] dehydratase: fabZ.
24. trans-Tetradec-2-enoyl-[acp] <=> Tetradecanoyl-[acp]. Tetradecanoyl-[acp] + NAD+ <=> trans-Tetradec-2-enoyl-[acp] + NADH + H+ (R04966, EC 1.3.1.9). Catalysed by enoyl-[acyl-carrier protein] reductase / trans-2-enoyl-CoA reductase (NAD+): RDV84_03760.
25. Tetradecanoyl-[acp] + Malonyl-[acyl-carrier protein] <=> 3-Oxohexadecanoyl-[acp]. Tetradecanoyl-[acp] + Malonyl-[acyl-carrier protein] <=> 3-Oxohexadecanoyl-[acp] + CO2 + Acyl-carrier protein (R04968, EC 2.3.1.179, 2.3.1.41). Catalysed by 3-oxoacyl-[acyl-carrier-protein] synthase I: RDV84_08560; 3-oxoacyl-[acyl-carrier-protein] synthase II: fabF.
26. 3-Oxohexadecanoyl-[acp] <=> (3R)-3-Hydroxypalmitoyl-[acyl-carrier protein]. (3R)-3-Hydroxypalmitoyl-[acyl-carrier protein] + NADP+ <=> 3-Oxohexadecanoyl-[acp] + NADPH + H+ (R04543, EC 1.1.1.100). Catalysed by 3-oxoacyl-[acyl-carrier protein] reductase: fabG, RDV84_10555, RDV84_19060, RDV84_21245.
27. (3R)-3-Hydroxypalmitoyl-[acyl-carrier protein] <=> trans-Hexadec-2-enoyl-[acp]. (3R)-3-Hydroxypalmitoyl-[acyl-carrier protein] <=> trans-Hexadec-2-enoyl-[acp] + H2O (R04544, EC 4.2.1.59). Catalysed by 3-hydroxyacyl-[acyl-carrier-protein] dehydratase: fabZ.
28. trans-Hexadec-2-enoyl-[acp] <=> Hexadecanoyl-[acp]. Hexadecanoyl-[acp] + NAD+ <=> trans-Hexadec-2-enoyl-[acp] + NADH + H+ (R04969, EC 1.3.1.9). Catalysed by enoyl-[acyl-carrier protein] reductase / trans-2-enoyl-CoA reductase (NAD+): RDV84_03760.

## beta-Oxidation (module M00087, complete in this genome)
1. Palmitoyl-CoA <=> trans-Hexadec-2-enoyl-CoA. Palmitoyl-CoA + FAD <=> trans-Hexadec-2-enoyl-CoA + FADH2 (R01279, EC 1.3.8.7, 1.3.99.-). Catalysed by acyl-CoA dehydrogenase: RDV84_20555; acyl-CoA dehydrogenase: RDV84_01195.
2. trans-Hexadec-2-enoyl-CoA <=> (S)-3-Hydroxyhexadecanoyl-CoA. (S)-3-Hydroxyhexadecanoyl-CoA <=> trans-Hexadec-2-enoyl-CoA + H2O (R04738, EC 4.2.1.17). Catalysed by 3-hydroxyacyl-CoA dehydrogenase / enoyl-CoA hydratase / 3-hydroxybutyryl-CoA epimerase: RDV84_23595.
3. (S)-3-Hydroxyhexadecanoyl-CoA <=> 3-Oxopalmitoyl-CoA. (S)-3-Hydroxyhexadecanoyl-CoA + NAD+ <=> 3-Oxopalmitoyl-CoA + NADH + H+ (R04737, EC 1.1.1.35). Catalysed by 3-hydroxyacyl-CoA dehydrogenase / enoyl-CoA hydratase / 3-hydroxybutyryl-CoA epimerase: RDV84_23595; 3-hydroxyacyl-CoA dehydrogenase: RDV84_17860.
4. 3-Oxopalmitoyl-CoA <=> Tetradecanoyl-CoA + Acetyl-CoA. Tetradecanoyl-CoA + Acetyl-CoA <=> CoA + 3-Oxopalmitoyl-CoA (R03991, EC 2.3.1.16). Catalysed by acetyl-CoA acyltransferase: RDV84_17855.
5. Tetradecanoyl-CoA <=> trans-Tetradec-2-enoyl-CoA. Tetradecanoyl-CoA + FAD <=> trans-Tetradec-2-enoyl-CoA + FADH2 (R03990, EC 1.3.8.7, 1.3.99.-). Catalysed by acyl-CoA dehydrogenase: RDV84_20555; acyl-CoA dehydrogenase: RDV84_01195.
6. trans-Tetradec-2-enoyl-CoA <=> (S)-3-Hydroxytetradecanoyl-CoA. (S)-3-Hydroxytetradecanoyl-CoA <=> trans-Tetradec-2-enoyl-CoA + H2O (R04740, EC 4.2.1.17). Catalysed by 3-hydroxyacyl-CoA dehydrogenase / enoyl-CoA hydratase / 3-hydroxybutyryl-CoA epimerase: RDV84_23595.
7. (S)-3-Hydroxytetradecanoyl-CoA <=> 3-Oxotetradecanoyl-CoA. (S)-3-Hydroxytetradecanoyl-CoA + NAD+ <=> 3-Oxotetradecanoyl-CoA + NADH (R04739, EC 1.1.1.35). Catalysed by 3-hydroxyacyl-CoA dehydrogenase / enoyl-CoA hydratase / 3-hydroxybutyryl-CoA epimerase: RDV84_23595; 3-hydroxyacyl-CoA dehydrogenase: RDV84_17860.
8. 3-Oxotetradecanoyl-CoA <=> Lauroyl-CoA + Acetyl-CoA. Lauroyl-CoA + Acetyl-CoA <=> CoA + 3-Oxotetradecanoyl-CoA (R03858, EC 2.3.1.16). Catalysed by acetyl-CoA acyltransferase: RDV84_17855.
9. Lauroyl-CoA <=> 2-trans-Dodecenoyl-CoA. Lauroyl-CoA + FAD <=> 2-trans-Dodecenoyl-CoA + FADH2 (R03857, EC 1.3.8.7, 1.3.99.-). Catalysed by acyl-CoA dehydrogenase: RDV84_20555; acyl-CoA dehydrogenase: RDV84_01195.
10. 2-trans-Dodecenoyl-CoA <=> (S)-3-Hydroxydodecanoyl-CoA. (S)-3-Hydroxydodecanoyl-CoA <=> 2-trans-Dodecenoyl-CoA + H2O (R04170, EC 4.2.1.17). Catalysed by 3-hydroxyacyl-CoA dehydrogenase / enoyl-CoA hydratase / 3-hydroxybutyryl-CoA epimerase: RDV84_23595.
11. (S)-3-Hydroxydodecanoyl-CoA <=> 3-Oxododecanoyl-CoA. (S)-3-Hydroxydodecanoyl-CoA + NAD+ <=> 3-Oxododecanoyl-CoA + NADH + H+ (R04741, EC 1.1.1.35). Catalysed by 3-hydroxyacyl-CoA dehydrogenase / enoyl-CoA hydratase / 3-hydroxybutyryl-CoA epimerase: RDV84_23595; 3-hydroxyacyl-CoA dehydrogenase: RDV84_17860.
12. 3-Oxododecanoyl-CoA <=> Decanoyl-CoA + Acetyl-CoA. Decanoyl-CoA + Acetyl-CoA <=> CoA + 3-Oxododecanoyl-CoA (R04742, EC 2.3.1.16). Catalysed by acetyl-CoA acyltransferase: RDV84_17855.
13. Decanoyl-CoA <=> trans-Dec-2-enoyl-CoA. Decanoyl-CoA + FAD <=> trans-Dec-2-enoyl-CoA + FADH2 (R04754, EC 1.3.8.7, 1.3.99.-). Catalysed by acyl-CoA dehydrogenase: RDV84_20555; acyl-CoA dehydrogenase: RDV84_01195.
14. trans-Dec-2-enoyl-CoA <=> (S)-Hydroxydecanoyl-CoA. (S)-Hydroxydecanoyl-CoA <=> trans-Dec-2-enoyl-CoA + H2O (R04744, EC 4.2.1.17). Catalysed by 3-hydroxyacyl-CoA dehydrogenase / enoyl-CoA hydratase / 3-hydroxybutyryl-CoA epimerase: RDV84_23595.
15. (S)-Hydroxydecanoyl-CoA <=> 3-Oxodecanoyl-CoA. (S)-Hydroxydecanoyl-CoA + NAD+ <=> 3-Oxodecanoyl-CoA + NADH + H+ (R04743, EC 1.1.1.35). Catalysed by 3-hydroxyacyl-CoA dehydrogenase: RDV84_17860.
16. 3-Oxodecanoyl-CoA <=> Octanoyl-CoA + Acetyl-CoA. Octanoyl-CoA + Acetyl-CoA <=> CoA + 3-Oxodecanoyl-CoA (R03778, EC 2.3.1.16). Catalysed by acetyl-CoA acyltransferase: RDV84_17855.
17. Octanoyl-CoA <=> trans-Oct-2-enoyl-CoA. Octanoyl-CoA + FAD <=> trans-Oct-2-enoyl-CoA + FADH2 (R03777, EC 1.3.8.7, 1.3.99.-). Catalysed by acyl-CoA dehydrogenase: RDV84_20555; acyl-CoA dehydrogenase: RDV84_01195.
18. trans-Oct-2-enoyl-CoA <=> (S)-3-Hydroxyoctanoyl-CoA. (S)-3-Hydroxyoctanoyl-CoA <=> trans-Oct-2-enoyl-CoA + H2O (R04746, EC 4.2.1.17). Catalysed by 3-hydroxyacyl-CoA dehydrogenase / enoyl-CoA hydratase / 3-hydroxybutyryl-CoA epimerase: RDV84_23595.
19. (S)-3-Hydroxyoctanoyl-CoA <=> 3-Oxooctanoyl-CoA. (S)-3-Hydroxyoctanoyl-CoA + NAD+ <=> 3-Oxooctanoyl-CoA + NADH + H+ (R04745, EC 1.1.1.35). Catalysed by 3-hydroxyacyl-CoA dehydrogenase / enoyl-CoA hydratase / 3-hydroxybutyryl-CoA epimerase: RDV84_23595; 3-hydroxyacyl-CoA dehydrogenase: RDV84_17860.
20. 3-Oxooctanoyl-CoA <=> Hexanoyl-CoA + Acetyl-CoA. Hexanoyl-CoA + Acetyl-CoA <=> CoA + 3-Oxooctanoyl-CoA (R04747, EC 2.3.1.16). Catalysed by acetyl-CoA acyltransferase: RDV84_17855.
21. Hexanoyl-CoA <=> trans-Hex-2-enoyl-CoA. Hexanoyl-CoA + FAD <=> trans-Hex-2-enoyl-CoA + FADH2 (R04751, EC 1.3.8.7, 1.3.99.-). Catalysed by acyl-CoA dehydrogenase: RDV84_20555; acyl-CoA dehydrogenase: RDV84_01195.
22. trans-Hex-2-enoyl-CoA <=> (S)-Hydroxyhexanoyl-CoA. (S)-Hydroxyhexanoyl-CoA <=> trans-Hex-2-enoyl-CoA + H2O (R04749, EC 4.2.1.17). Catalysed by 3-hydroxyacyl-CoA dehydrogenase / enoyl-CoA hydratase / 3-hydroxybutyryl-CoA epimerase: RDV84_23595.
23. (S)-Hydroxyhexanoyl-CoA <=> 3-Oxohexanoyl-CoA. (S)-Hydroxyhexanoyl-CoA + NAD+ <=> 3-Oxohexanoyl-CoA + NADH + H+ (R04748, EC 1.1.1.35). Catalysed by 3-hydroxyacyl-CoA dehydrogenase / enoyl-CoA hydratase / 3-hydroxybutyryl-CoA epimerase: RDV84_23595; 3-hydroxyacyl-CoA dehydrogenase: RDV84_17860.
24. 3-Oxohexanoyl-CoA <=> Butanoyl-CoA + Acetyl-CoA. Acetyl-CoA + Butanoyl-CoA <=> CoA + 3-Oxohexanoyl-CoA (R01177, EC 2.3.1.16, 2.3.1.9). Catalysed by acetyl-CoA C-acetyltransferase: RDV84_08195, RDV84_22275; acetyl-CoA acyltransferase: RDV84_17855.
25. Butanoyl-CoA <=> Crotonoyl-CoA. Butanoyl-CoA + FAD <=> FADH2 + Crotonoyl-CoA (R01175, EC 1.3.8.7, 1.3.99.-). Catalysed by acyl-CoA dehydrogenase: RDV84_20555; acyl-CoA dehydrogenase: RDV84_01195.
26. Crotonoyl-CoA <=> (S)-3-Hydroxybutanoyl-CoA. (S)-3-Hydroxybutanoyl-CoA <=> Crotonoyl-CoA + H2O (R03026, EC 4.2.1.150, 4.2.1.17). Catalysed by short-chain-enoyl-CoA hydratase: RDV84_16095; 3-hydroxyacyl-CoA dehydrogenase / enoyl-CoA hydratase / 3-hydroxybutyryl-CoA epimerase: RDV84_23595.
27. (S)-3-Hydroxybutanoyl-CoA <=> Acetoacetyl-CoA. (S)-3-Hydroxybutanoyl-CoA + NAD+ <=> Acetoacetyl-CoA + NADH + H+ (R01975, EC 1.1.1.35). Catalysed by 3-hydroxyacyl-CoA dehydrogenase / enoyl-CoA hydratase / 3-hydroxybutyryl-CoA epimerase: RDV84_23595; 3-hydroxyacyl-CoA dehydrogenase: RDV84_17860.
28. Acetoacetyl-CoA <=> Acetyl-CoA. 2 Acetyl-CoA <=> CoA + Acetoacetyl-CoA (R00238, EC 2.3.1.16, 2.3.1.9). Catalysed by acetyl-CoA C-acetyltransferase: RDV84_08195, RDV84_22275; acetyl-CoA acyltransferase: RDV84_17855.

## Citrate cycle (TCA cycle, Krebs cycle) (module M00009, complete in this genome)
1. Acetyl-CoA + Oxaloacetate <=> Citrate. Citrate + CoA <=> Acetyl-CoA + H2O + Oxaloacetate (R00351, EC 2.3.3.1, 2.3.3.5). Catalysed by citrate synthase: RDV84_01935; 2-methylcitrate synthase: prpC (RDV84_00065).
2. Citrate <=> Isocitrate. Citrate <=> cis-Aconitate + H2O (R01325, EC 4.2.1.3). Catalysed by aconitate hydratase 2 / 2-methylisocitrate dehydratase: acnB (RDV84_20760); aconitate hydratase A / 2-methylisocitrate dehydratase: acnA (RDV84_20775). Then: Isocitrate <=> cis-Aconitate + H2O (R01900, EC 4.2.1.3). Catalysed by aconitate hydratase 2 / 2-methylisocitrate dehydratase: acnB; aconitate hydratase A / 2-methylisocitrate dehydratase: acnA. Alternatively: Citrate <=> Isocitrate (R01324, EC 4.2.1.3). Catalysed by aconitate hydratase 2 / 2-methylisocitrate dehydratase: acnB; aconitate hydratase A / 2-methylisocitrate dehydratase: acnA.
3. Isocitrate <=> 2-Oxoglutarate. Isocitrate + NADP+ <=> Oxalosuccinate + NADPH + H+ (R01899, EC 1.1.1.42). Catalysed by isocitrate dehydrogenase: icd (RDV84_06680). Then: Oxalosuccinate <=> 2-Oxoglutarate + CO2 (R00268, EC 1.1.1.42). Catalysed by isocitrate dehydrogenase: icd. Alternatively: Isocitrate + NADP+ <=> 2-Oxoglutarate + CO2 + NADPH + H+ (R00267, EC 1.1.1.42). Catalysed by isocitrate dehydrogenase: icd. Alternatively: Isocitrate + NAD+ <=> 2-Oxoglutarate + CO2 + NADH + H+ (R00709, EC 1.1.1.41). Catalysed by isocitrate dehydrogenase (NAD+): RDV84_23995.
4. 2-Oxoglutarate + Enzyme N6-(lipoyl)lysine => [Dihydrolipoyllysine-residue succinyltransferase] S-succinyldihydrolipoyllysine. 2-Oxoglutarate + Thiamin diphosphate <=> 3-Carboxy-1-hydroxypropyl-ThPP + CO2 (R00621, EC 1.2.4.2). Catalysed by 2-oxoglutarate dehydrogenase E1 component: RDV84_18765. Then: 3-Carboxy-1-hydroxypropyl-ThPP + Enzyme N6-(lipoyl)lysine <=> [Dihydrolipoyllysine-residue succinyltransferase] S-succinyldihydrolipoyllysine + Thiamin diphosphate (R03316, EC 1.2.4.2). Catalysed by 2-oxoglutarate dehydrogenase E1 component: RDV84_18765. Alternatively: 2-Oxoglutarate + Enzyme N6-(lipoyl)lysine <=> [Dihydrolipoyllysine-residue succinyltransferase] S-succinyldihydrolipoyllysine + CO2 (R01700, EC 1.2.4.2). Catalysed by 2-oxoglutarate dehydrogenase E1 component: RDV84_18765.
5. [Dihydrolipoyllysine-residue succinyltransferase] S-succinyldihydrolipoyllysine => Succinyl-CoA + Enzyme N6-(dihydrolipoyl)lysine. Succinyl-CoA + Enzyme N6-(dihydrolipoyl)lysine <=> CoA + [Dihydrolipoyllysine-residue succinyltransferase] S-succinyldihydrolipoyllysine (R02570, EC 2.3.1.61). Catalysed by 2-oxoglutarate dehydrogenase E2 component (dihydrolipoamide succinyltransferase): sucB (RDV84_18760).
6. Enzyme N6-(dihydrolipoyl)lysine <=> Enzyme N6-(lipoyl)lysine. Enzyme N6-(dihydrolipoyl)lysine + NAD+ <=> Enzyme N6-(lipoyl)lysine + NADH + H+ (R07618, EC 1.8.1.4). Catalysed by dihydrolipoyl dehydrogenase: lpdA (RDV84_03105), lpdA (RDV84_18755).
7. Succinyl-CoA <=> Succinate. ATP + Succinate + CoA <=> ADP + Orthophosphate + Succinyl-CoA (R00405, EC 6.2.1.5). Catalysed by succinyl-CoA synthetase alpha subunit: sucD (RDV84_12435); succinyl-CoA synthetase beta subunit: sucC (RDV84_12430).
8. Succinate <=> Fumarate. Quinone + Succinate <=> Hydroquinone + Fumarate (R02164, EC 1.3.5.1). Catalysed by succinate dehydrogenase flavoprotein subunit: sdhA (RDV84_17250); succinate dehydrogenase iron-sulfur subunit: RDV84_17255; succinate dehydrogenase cytochrome b subunit: sdhC (RDV84_17240); succinate dehydrogenase membrane anchor subunit: sdhD (RDV84_17245).
9. Fumarate <=> (S)-Malate. (S)-Malate <=> Fumarate + H2O (R01082, EC 4.2.1.2). Catalysed by fumarate hydratase, class I: RDV84_17145; fumarate hydratase, class II: RDV84_18800.
10. (S)-Malate <=> Oxaloacetate. (S)-Malate + NAD+ <=> Oxaloacetate + NADH + H+ (R00342, EC 1.1.1.37). Catalysed by malate dehydrogenase: RDV84_14200. Alternatively: (S)-Malate + Quinone <=> Oxaloacetate + Hydroquinone (R00361, EC 1.1.5.4). Catalysed by malate dehydrogenase (quinone): mqo (RDV84_20300).

## Tetrahydrofolate biosynthesis, GTP => THF (module M00126, complete in this genome)
1. GTP <=> Formamidopyrimidine nucleoside triphosphate. GTP + H2O <=> Formamidopyrimidine nucleoside triphosphate (R00428, EC 3.5.4.16). Catalysed by GTP cyclohydrolase IA: folE (RDV84_06150); GTP cyclohydrolase IB: folE2 (RDV84_22960).
2. Formamidopyrimidine nucleoside triphosphate <=> 2,5-Diaminopyrimidine nucleoside triphosphate. Formamidopyrimidine nucleoside triphosphate + H2O <=> 2,5-Diaminopyrimidine nucleoside triphosphate + Formate (R05046, EC 3.5.4.16). Catalysed by GTP cyclohydrolase IA: folE; GTP cyclohydrolase IB: folE2.
3. 2,5-Diaminopyrimidine nucleoside triphosphate <=> 2,5-Diamino-6-(5'-triphosphoryl-3',4'-trihydroxy-2'-oxopentyl)-amino-4-oxopyrimidine (R05048, EC 3.5.4.16). Catalysed by GTP cyclohydrolase IA: folE; GTP cyclohydrolase IB: folE2.
4. 2,5-Diamino-6-(5'-triphosphoryl-3',4'-trihydroxy-2'-oxopentyl)-amino-4-oxopyrimidine <=> 7,8-Dihydroneopterin 3'-triphosphate. 7,8-Dihydroneopterin 3'-triphosphate + H2O <=> 2,5-Diamino-6-(5'-triphosphoryl-3',4'-trihydroxy-2'-oxopentyl)-amino-4-oxopyrimidine (R04639, EC 3.5.4.16). Catalysed by GTP cyclohydrolase IA: folE; GTP cyclohydrolase IB: folE2.
5. 7,8-Dihydroneopterin 3'-triphosphate <=> Dihydroneopterin phosphate. Reaction R04638. No gene is listed for this step.
6. Dihydroneopterin phosphate <=> 7,8-Dihydroneopterin. Reaction R04621. No gene is listed for this step.
Alternative to steps 5-6: 7,8-Dihydroneopterin 3'-triphosphate <=> 7,8-Dihydroneopterin. 7,8-Dihydroneopterin 3'-triphosphate + 3 H2O <=> 7,8-Dihydroneopterin + 3 Orthophosphate (R04620, EC 3.1.3.1). Catalysed by alkaline phosphatase: RDV84_11095, RDV84_24930; alkaline phosphatase D: RDV84_20405.
7. 7,8-Dihydroneopterin <=> 6-(Hydroxymethyl)-7,8-dihydropterin. 7,8-Dihydroneopterin <=> Glycolaldehyde + 6-(Hydroxymethyl)-7,8-dihydropterin (R03504, EC 4.1.2.25). Catalysed by 7,8-dihydroneopterin aldolase/epimerase/oxygenase: folB (RDV84_05070).
8. 6-(Hydroxymethyl)-7,8-dihydropterin <=> 6-Hydroxymethyl-7,8-dihydropterin diphosphate. ATP + 6-(Hydroxymethyl)-7,8-dihydropterin <=> AMP + 6-Hydroxymethyl-7,8-dihydropterin diphosphate (R03503, EC 2.7.6.3). Catalysed by 2-amino-4-hydroxy-6-hydroxymethyldihydropteridine diphosphokinase: folK (RDV84_16685), RDV84_17415.
9. From the product of step 7: 6-(Hydroxymethyl)-7,8-dihydropterin <=> Dihydropteroate. 6-(Hydroxymethyl)-7,8-dihydropterin + 4-Aminobenzoate <=> Dihydropteroate + H2O (R03066, EC 2.5.1.15). Catalysed by dihydropteroate synthase: folP (RDV84_24650).
10. From the product of step 8: 6-Hydroxymethyl-7,8-dihydropterin diphosphate <=> Dihydropteroate. 6-Hydroxymethyl-7,8-dihydropterin diphosphate + 4-Aminobenzoate <=> Diphosphate + Dihydropteroate (R03067, EC 2.5.1.15). Catalysed by dihydropteroate synthase: folP.
11. Dihydropteroate <=> Dihydrofolate. ATP + Dihydropteroate + L-Glutamate <=> ADP + Orthophosphate + Dihydrofolate (R02237, EC 6.3.2.12, 6.3.2.17). Catalysed by dihydrofolate synthase / folylpolyglutamate synthase: folC (RDV84_25390).
12. Dihydrofolate <=> Tetrahydrofolate. Tetrahydrofolate + NAD+ <=> Dihydrofolate + NADH + H+ (R00936, EC 1.5.1.3). Catalysed by dihydrofolate reductase: RDV84_13395. Alternatively: Tetrahydrofolate + NADP+ <=> Dihydrofolate + NADPH + H+ (R00939, EC 1.5.1.3). Catalysed by dihydrofolate reductase: RDV84_13395.

## De novo purine biosynthesis, PRPP + glutamine => IMP (module M00048, complete in this genome)
1. 5-Phospho-alpha-D-ribose 1-diphosphate + L-Glutamine <=> 5-Phosphoribosylamine. 5-Phosphoribosylamine + Diphosphate + L-Glutamate <=> L-Glutamine + 5-Phospho-alpha-D-ribose 1-diphosphate + H2O (R01072, EC 2.4.2.14). Catalysed by amidophosphoribosyltransferase: purF (RDV84_25375).
2. 5-Phosphoribosylamine <=> 5'-Phosphoribosylglycinamide. ATP + 5-Phosphoribosylamine + Glycine <=> ADP + Orthophosphate + 5'-Phosphoribosylglycinamide (R04144, EC 6.3.4.13). Catalysed by phosphoribosylamine---glycine ligase: purD (RDV84_02775).
3. 5'-Phosphoribosylglycinamide <=> 5'-Phosphoribosyl-N-formylglycinamide. 10-Formyltetrahydrofolate + 5'-Phosphoribosylglycinamide <=> Tetrahydrofolate + 5'-Phosphoribosyl-N-formylglycinamide (R04325, EC 2.1.2.2). Catalysed by phosphoribosylglycinamide formyltransferase 1: purN (RDV84_00740). Alternatively: Formate + ATP + 5'-Phosphoribosylglycinamide <=> ADP + Orthophosphate + 5'-Phosphoribosyl-N-formylglycinamide (R06974, EC 6.3.1.21). Catalysed by phosphoribosylglycinamide formyltransferase 2: purT (RDV84_24270).
4. 5'-Phosphoribosyl-N-formylglycinamide <=> 2-(Formamido)-N1-(5'-phosphoribosyl)acetamidine. ATP + 5'-Phosphoribosyl-N-formylglycinamide + L-Glutamine + H2O <=> ADP + Orthophosphate + 2-(Formamido)-N1-(5'-phosphoribosyl)acetamidine + L-Glutamate (R04463, EC 6.3.5.3). Catalysed by phosphoribosylformylglycinamidine synthase: purL (RDV84_12055).
5. 2-(Formamido)-N1-(5'-phosphoribosyl)acetamidine <=> Aminoimidazole ribotide. ATP + 2-(Formamido)-N1-(5'-phosphoribosyl)acetamidine <=> ADP + Orthophosphate + Aminoimidazole ribotide (R04208, EC 6.3.3.1). Catalysed by phosphoribosylformylglycinamidine cyclo-ligase: purM (RDV84_00665).
6. Aminoimidazole ribotide <=> 5-Carboxyamino-1-(5-phospho-D-ribosyl)imidazole. ATP + Aminoimidazole ribotide + HCO3- <=> ADP + Orthophosphate + 5-Carboxyamino-1-(5-phospho-D-ribosyl)imidazole (R07404, EC 6.3.4.18). Catalysed by 5-(carboxyamino)imidazole ribonucleotide synthase: RDV84_14785.
7. 5-Carboxyamino-1-(5-phospho-D-ribosyl)imidazole <=> 1-(5-Phospho-D-ribosyl)-5-amino-4-imidazolecarboxylate (R07405, EC 5.4.99.18). Catalysed by 5-(carboxyamino)imidazole ribonucleotide mutase: purE (RDV84_14780).
8. 1-(5-Phospho-D-ribosyl)-5-amino-4-imidazolecarboxylate <=> 1-(5'-Phosphoribosyl)-5-amino-4-(N-succinocarboxamide)-imidazole. ATP + 1-(5-Phospho-D-ribosyl)-5-amino-4-imidazolecarboxylate + L-Aspartate <=> ADP + Orthophosphate + 1-(5'-Phosphoribosyl)-5-amino-4-(N-succinocarboxamide)-imidazole (R04591, EC 6.3.2.6). Catalysed by phosphoribosylaminoimidazole-succinocarboxamide synthase: RDV84_11595.
9. 1-(5'-Phosphoribosyl)-5-amino-4-(N-succinocarboxamide)-imidazole <=> 1-(5'-Phosphoribosyl)-5-amino-4-imidazolecarboxamide. 1-(5'-Phosphoribosyl)-5-amino-4-(N-succinocarboxamide)-imidazole <=> Fumarate + 1-(5'-Phosphoribosyl)-5-amino-4-imidazolecarboxamide (R04559, EC 4.3.2.2). Catalysed by adenylosuccinate lyase: purB (RDV84_18795).
10. 1-(5'-Phosphoribosyl)-5-amino-4-imidazolecarboxamide <=> 1-(5'-Phosphoribosyl)-5-formamido-4-imidazolecarboxamide. 10-Formyltetrahydrofolate + 1-(5'-Phosphoribosyl)-5-amino-4-imidazolecarboxamide <=> Tetrahydrofolate + 1-(5'-Phosphoribosyl)-5-formamido-4-imidazolecarboxamide (R04560, EC 2.1.2.3). Catalysed by phosphoribosylaminoimidazolecarboxamide formyltransferase / IMP cyclohydrolase: purH (RDV84_02760).
11. 1-(5'-Phosphoribosyl)-5-formamido-4-imidazolecarboxamide <=> IMP. IMP + H2O <=> 1-(5'-Phosphoribosyl)-5-formamido-4-imidazolecarboxamide (R01127, EC 3.5.4.10). Catalysed by phosphoribosylaminoimidazolecarboxamide formyltransferase / IMP cyclohydrolase: purH.

## Pentose phosphate pathway (Pentose phosphate cycle) (module M00004, complete in this genome)
1. beta-D-Glucose 6-phosphate <=> D-Glucono-1,5-lactone 6-phosphate. beta-D-Glucose 6-phosphate + NADP+ <=> D-Glucono-1,5-lactone 6-phosphate + NADPH + H+ (R02736, EC 1.1.1.363, 1.1.1.49). Catalysed by glucose-6-phosphate 1-dehydrogenase: zwf (RDV84_07545), zwf (RDV84_18540). Alternatively: beta-D-Glucose 6-phosphate + NAD+ <=> D-Glucono-1,5-lactone 6-phosphate + NADH + H+ (R10907, EC 1.1.1.363). Catalysed by glucose-6-phosphate 1-dehydrogenase: zwf.
2. D-Glucono-1,5-lactone 6-phosphate <=> 6-Phospho-D-gluconate. D-Glucono-1,5-lactone 6-phosphate + H2O <=> 6-Phospho-D-gluconate (R02035, EC 3.1.1.31). Catalysed by 6-phosphogluconolactonase: pgl (RDV84_07550), pgl (RDV84_18530).
3. 6-Phospho-D-gluconate <=> D-Ribulose 5-phosphate. 6-Phospho-D-gluconate + NADP+ <=> D-Ribulose 5-phosphate + CO2 + NADPH + H+ (R01528, EC 1.1.1.44). Catalysed by 6-phosphogluconate dehydrogenase: gnd (RDV84_11230). Alternatively: 6-Phospho-D-gluconate + NAD+ <=> D-Ribulose 5-phosphate + CO2 + NADH + H+ (R10221, EC 1.1.1.343). Catalysed by 6-phosphogluconate dehydrogenase: gnd.
4. D-Ribulose 5-phosphate <=> D-Xylulose 5-phosphate (R01529, EC 5.1.3.1). Catalysed by ribulose-phosphate 3-epimerase: rpe (RDV84_11605).
5. From the product of step 3: D-Ribulose 5-phosphate <=> D-Ribose 5-phosphate. D-Ribose 5-phosphate <=> D-Ribulose 5-phosphate (R01056, EC 5.3.1.6). Catalysed by ribose 5-phosphate isomerase A: rpiA (RDV84_02145).
